One subsystem of Ochrobactrum_A_rhizosphaerae_MAG_01_testmultiplegenomes (TheMEMOLab/SalmonMicrobialGenomeAtlas_SMGA), a genome-scale metabolic model of an organism or community that the file does not name: 8 reactions and 11 genes.
The model file names no subsystems; reactions are grouped by the subsystem or pathway that their identifiers have in BiGG, VMH, KEGG or MetaCyc, so a group may be only a fragment of its pathway.

reaction | equation | compartment | EC | gene rule | PMID
2 5 dioxopentanoate NADP plus 5 oxidoreductase | H2O + NADP+ + 2 5 Dioxopentanoate → 2 H+ + NADPH + 2-Oxoglutarate | cytosol | 1.2.1.26, 1.2.1.3 | Ochrobactrum_A_rhizosphaerae_MAG_01__testmultiplegenomes.RAST.CDS.1714 | -
UTP alpha D glucose 1 phosphate uridylyltransferase | UTP + D-Glucose 1-phosphate → Diphosphate + UDPglucose | cytosol | 2.7.7.9 | Ochrobactrum_A_rhizosphaerae_MAG_01__testmultiplegenomes.RAST.CDS.396 or Ochrobactrum_A_rhizosphaerae_MAG_01__testmultiplegenomes.RAST.CDS.984 or Ochrobactrum_A_rhizosphaerae_MAG_01__testmultiplegenomes.RAST.CDS.397 | -
UDP glucose NAD plus 6 oxidoreductase | H2O + 2 NAD+ + UDPglucose ⇌ 3 H+ + 2 NADH + UDP-D-glucuronate | cytosol | 1.1.1.22 | Ochrobactrum_A_rhizosphaerae_MAG_01__testmultiplegenomes.RAST.CDS.3934 | -
D xylose aldose ketose isomerase | D-Xylose ⇌ D-Xylulose | cytosol | 5.3.1.5 | Ochrobactrum_A_rhizosphaerae_MAG_01__testmultiplegenomes.RAST.CDS.1794 | -
ATP D xylulose 5 phosphotransferase | ATP + D-Xylulose → H+ + ADP + D-Xylulose 5-phosphate | cytosol | 2.7.1.17 | Ochrobactrum_A_rhizosphaerae_MAG_01__testmultiplegenomes.RAST.CDS.3268 or Ochrobactrum_A_rhizosphaerae_MAG_01__testmultiplegenomes.RAST.CDS.1795 | -
D altronate hydro lyase 2 dehydro 3 deoxy D gluconate forming | D-Altronate → H2O + 2-Dehydro-3-deoxy-D-gluconate | cytosol | 4.2.1.7 | Ochrobactrum_A_rhizosphaerae_MAG_01__testmultiplegenomes.RAST.CDS.2076 | -
L Arabitol NADP plus 1 oxidoreductase | NADP+ + L Arabinitol ⇌ H+ + NADPH + L-Arabinose | cytosol | 1.1.1.21 | Ochrobactrum_A_rhizosphaerae_MAG_01__testmultiplegenomes.RAST.CDS.1667 | -
L lyxose aldose ketose isomerase | L-Xylulose ⇌ L-Lyxose | cytosol | 5.3.1.- | Ochrobactrum_A_rhizosphaerae_MAG_01__testmultiplegenomes.RAST.CDS.4028 | -

Subsystem: Pentose and glucuronate interconversions